D-Alanine metabolism in Chlamydia trachomatis L2/25667R
Subsystem of Path2Models BMID000000142143, a genome-scale metabolic model of Chlamydia trachomatis L2/25667R. It holds 1 reaction and 1 gene.
The model assigns no subsystems; reactions are grouped by the KEGG pathway of their KEGG reaction, so a group may be only a fragment of its pathway. Arrows are two-way because the pipeline did not curate directions.

reaction | equation | compartment | EC | gene rule | PMID
D-alanine:D-alanine ligase (ADP-forming) | H(+) + D-alanyl-D-alanine + ADP + phosphate <-> 2 D-alanine zwitterion + ATP | intracellular | 6.3.2.4 | MetaCyc_GJU4_811_MONOMER | -